One subsystem of Paracoccus_lumpedNitrification_completeMedia (Riemer1818/cattlelyst_models_2021), a genome-scale metabolic model of Paracoccus denitrificans: 19 reactions and 40 genes.
The model file names no subsystems; reactions are grouped by the subsystem or pathway that their identifiers have in BiGG, VMH, KEGG or MetaCyc, so a group may be only a fragment of its pathway.

reaction | equation | compartment | EC | gene rule | PMID
5-Amino-2-oxopentanoate:2-oxoglutarate aminotransferase | 2-Oxoglutarate + L-histidinol-phosphate ⇌ L-Glutamate + imidazole acetol-phosphate | cytosol_0 | 2.6.1.9 | fig|266.10.peg.1831 and fig|266.10.peg.4198 | -
N-Formyl-L-glutamate amidohydrolase | H2O + N-Formyl-L-glutamate ⇌ L-Glutamate + Formate | cytosol_0 | 3.5.1.68 | fig|266.10.peg.2652 or fig|266.10.peg.4262 | -
N-Formimino-L-glutamate formiminohydrolase | L-Glutamate + Formamide → H2O + N-Formimino-L-glutamate | cytosol_0 | 3.5.3.8 | fig|266.10.peg.2479 | -
N-Formimino-L-glutamate iminohydrolase | H2O + N-Formimino-L-glutamate ⇌ NH3 + N-Formyl-L-glutamate | cytosol_0 | 3.5.3.13 | fig|266.10.peg.4259 | -
5-Formiminotetrahydrofolate:L-glutamate N-formiminotransferase | L-Glutamate + 5-Formiminotetrahydrofolate ⇌ Tetrahydrofolate + N-Formimino-L-glutamate | cytosol_0 | 2.1.2.5 | fig|266.10.peg.4188 | -
N-Formyl-L-aspartate amidohydrolase | H2O + N-Formyl-L-aspartate ⇌ L-Aspartate + Formate | cytosol_0 | 3.5.1.15, 3.5.1.8 | fig|266.10.peg.806 | -
1 5 phospho D ribosyl ATP diphosphate phospho alpha D ribosyl transferase | ATP + PRPP → PPi + H+ + Phosphoribosyl-ATP | cytosol_0 | 2.4.2.17 | unknown gene and fig|266.10.peg.1423 | -
Phosphoribosyl-ATP pyrophosphohydrolase | H2O + Phosphoribosyl-ATP → PPi + 2 H+ + Phosphoribosyl-AMP | cytosol_0 | 3.6.1.31 | fig|266.10.peg.1459 and (fig|266.10.peg.1904 or fig|266.10.peg.1039) | -
1-(5-phospho-D-ribosyl)-AMP 1,6-hydrolase | H2O + Phosphoribosyl-AMP ⇌ phosphoribosylformiminoaicar-phosphate | cytosol_0 | 3.5.4.19 | ((fig|266.10.peg.1039 or fig|266.10.peg.1904) and fig|266.10.peg.1459) or fig|266.10.peg.4650 | -
N 5 Phospho D ribosylformimino 5 amino 1 5 phospho D ribosyl 4 imidazolecarboxamide ketol isomerase | H+ + phosphoribosylformiminoaicar-phosphate ⇌ phosphoribulosylformimino-AICAR-phosphate | cytosol_0 | 5.3.1.16 | fig|266.10.peg.1461 | -
Imidazole-glycerol-3-phosphate synthase | L-Glutamine + phosphoribulosylformimino-AICAR-phosphate → L-Glutamate + 2 H+ + D-erythro-imidazol-glycerol-phosphate + AICAR | cytosol_0 | 2.4.2.-, 4.1.3.-, 4.3.2.10 | unknown gene and fig|266.10.peg.1460 | -
D-erythro-1-(Imidazol-4-yl)glycerol 3-phosphate hydro-lyase | D-erythro-imidazol-glycerol-phosphate → H2O + imidazole acetol-phosphate | cytosol_0 | 4.2.1.19 | fig|266.10.peg.1464 or fig|266.10.peg.1931 | -
L-Histidinol-phosphate phosphohydrolase | H2O + L-histidinol-phosphate → Phosphate + L-Histidinol | cytosol_0 | 3.1.3.15 | fig|266.10.peg.3284 or fig|266.10.peg.1853 | -
L-Histidinol:NAD+ oxidoreductase | NAD + L-Histidinol ⇌ NADH + H+ + L-Histidinal | cytosol_0 | 1.1.1.23 | fig|266.10.peg.1384 or fig|266.10.peg.1384 | -
L-Histidinal:NAD+ oxidoreductase | H2O + NAD + L-Histidinal → NADH + 2 H+ + L-Histidine | cytosol_0 | 1.1.1.23 | fig|266.10.peg.1384 or fig|266.10.peg.1384 | -
L histidine ammonia lyase urocanate forming | L-Histidine → NH3 + Urocanate | cytosol_0 | 4.3.1.3 | fig|266.10.peg.4261 | -
4,5-Dihydro-4-oxo-5-imidazolepropanoate hydro-lyase | H+ + 4-Imidazolone-5-propanoate ⇌ H2O + Urocanate | cytosol_0 | 4.2.1.49 | fig|266.10.peg.418 or fig|266.10.peg.4265 | -
4-imidazolone-5-propanoate amidohydrolase | H2O + H+ + 4-Imidazolone-5-propanoate → N-Formimino-L-glutamate | cytosol_0 | 3.5.2.7 | fig|266.10.peg.4260 or fig|266.10.peg.2676 or fig|266.10.peg.351 | -
Imidazole acetaldehyde:NAD+ oxidoreductase | H2O + NAD + Imidazole acetaldehyde → NADH + 2 H+ + 4-Imidazoleacetate | cytosol_0 | 1.2.1.3 | fig|266.10.peg.4766 or fig|266.10.peg.1969 or fig|266.10.peg.4578 or fig|266.10.peg.1162 or fig|266.10.peg.1645 or fig|266.10.peg.3242 or fig|266.10.peg.4902 or fig|266.10.peg.3106 or fig|266.10.peg.157 or fig|266.10.peg.3311 or fig|266.10.peg.3490 or fig|266.10.peg.2948 or fig|266.10.peg.5146 or fig|266.10.peg.3341 | -

Subsystem: Histidine metabolism